Lactobacillus farciminis strain CNCM-I-3699-R (Tjmoutinho/Lactobacillus): Naphthalene degradation
Organism: Companilactobacillus farciminis
7 reactions and 4 genes.
The model file names no subsystems; reactions are grouped by the subsystem or pathway that their identifiers have in BiGG, VMH, KEGG or MetaCyc, so a group may be only a fragment of its pathway.

1. rxn04723, EC 1.2.1.-
   H2O + NAD + 3-Methylsalicylaldehyde <=> NADH + 2 H+ + 3-Methylsalicylate  (cytosol)
   Genes: 1612_._28_._peg_._1566

2. (2-naphthyl)methanol:NAD+ oxidoreductase, EC 1.1.1.1
   NAD + (2-Naphthyl)methanol <=> NADH + H+ + 2-Naphthaldehyde  (cytosol)
   Genes: 1612_._28_._peg_._124 or 1612_._28_._peg_._2119 or 1612_._28_._peg_._24

3. rxn04737, EC 1.2.1.-
   H2O + NAD + 2-Naphthaldehyde <=> NADH + 2 H+ + 2-Naphthoic acid  (cytosol)
   Genes: 1612_._28_._peg_._1566

4. salicylaldehyde:NAD+ oxidoreductase, EC 1.2.1.-, 1.2.1.65
   H2O + NAD + Salicylaldehyde <=> NADH + 2 H+ + SALC  (cytosol)
   Genes: 1612_._28_._peg_._1566

5. 1-hydroxymethylnaphthalene:NAD+ oxidoreductase, EC 1.1.1.1
   NAD + 1-Naphthalenemethanol <=> NADH + H+ + 1-Naphthaldehyde  (cytosol)
   Genes: 1612_._28_._peg_._124 or 1612_._28_._peg_._2119 or 1612_._28_._peg_._24

6. rxn04727, EC 1.2.1.-
   H2O + NAD + 1-Naphthaldehyde <=> NADH + 2 H+ + 1-Naphthoic acid  (cytosol)
   Genes: 1612_._28_._peg_._1566

7. rxn04744, EC 1.2.1.-
   H2O + NAD + 4-Hydroxymethylsalicylaldehyde <=> NADH + 2 H+ + 4-Hydroxymethylsalicylate  (cytosol)
   Genes: 1612_._28_._peg_._1566

Genes: 1612_._28_._peg_._1566, 1612_._28_._peg_._124, 1612_._28_._peg_._2119, 1612_._28_._peg_._24